Vancomycin resistance - Streptococcus pneumoniae ST556 (serotype 19F)
KEGG pathway snd01502
Organism: Streptococcus pneumoniae ST556 (serotype 19F) (Prokaryotes > Bacteria > Bacilli > Streptococcus)
The steps and any description are KEGG's general ones. This genome's genes are matched to them by orthology.
Class: Human Diseases > Drug resistance: antimicrobial

Vancomycin (VCM) is a glycopeptide antibiotic agent that inhibits the synthesis of peptidolgycan in the production of bacterial cell walls. It is active in most Gram-positive bacteria and acts by binding to the D-Ala-D-Ala C-terminus of pentapeptide, thus blocking the addition of subunits to the peptidoglycan backbone. The resistance to VCM was first described among enterococci in the late 1980s in Europe. Subsequently, vancomycin-resistant enteococci (VRE) have been observed in many countries. The genes encoding resistance are carried on plasmids that can tranfer themselves from cell to cell and on tranponsons that can jump from plamids to the chromosome. Up to now, at least six resistance operon types are characterized, namely VanA, VanB, VanC, VanD, VanE and VanG. The VanA and VanB operons are detected on plasmids or in the chromosome, whereas the rest are found in the chromosome. In addition, Streptomyces, which is non-pathogenic, non-glycopeptide-producing actinomycete, also shows high-level resistance to VCM. In Streptomyces, novel genes (vanK and vanJ) are characterized with no counterparts found in the resistance clusters of pathogenic bacteria. The expression of vancomycin resistance pathway is induced by the VanS-VanR two component system, and D-Ala-D-Lac or D-Ala-D-Ser dipsipeptides are formed in place of D-Ala-D-Ala dipeptide. Thus, VCM cannot bind to pentadepsipeptide[D-Lac] or pentadepsipeptide[D-Ser]. The D-Ala-D-Lac variation shows high levels of resistance to VCM, especially in VanA type, wheras the D-Ala-D-Ser variation shows low levels of resistance. The modified pepidoglycan can interact with cross-linking enzymes (PBPs), thus cell wall is successfully formed.

## Genes
  MYY_1595: D-alanine--D-alanine ligase [K01921; EC 6.3.2.4]
  MYY_1620: alanine racemase [K01775; EC 5.1.1.1]
  MYY_1594: UDP-N-acetylmuramoyl-tripeptide--D-alanyl-D-alanine ligase [K01929; EC 6.3.2.10]
  MYY_0420: phospho-N-acetylmuramoyl-pentapeptide-transferase [K01000; EC 2.7.8.13]
  MYY_0732: UDP-diphospho-muramoylpentapeptide beta-N-acetylglucosaminyltransferase [K02563; EC 2.4.1.227]
  MYY_0678: D-alanyl-D-alanine carboxypeptidase [K07260; EC 3.4.17.14]
